Phosphatidylcholine Biosynthesis PC(24:1(15Z)/14:0) (SMP0150507, PW152176)

Organism: Bos taurus
Category: Metabolite Pathway / Metabolic
Propagated by homology from SMP0015027

Summary:
Phosphatidylcholines (PC) are a class of phospholipids that incorporate a phosphocholine headgroup into a diacylglycerol backbone. They are the most abundant phospholipid in eukaryotic cell membranes and has both structural and signalling roles. In eukaryotes, there exist two phosphatidylcholine biosynthesis pathways: the Kennedy pathway and the methylation pathway. The Kennedy pathway begins with the direct phosphorylation of free choline into phosphocholine followed by conversion into CDP-choline and subsequently phosphatidylcholine. It is the major synthesis route in animals. The methylation pathway involves the 3 successive methylations of phosphatidylethanolamine to form phosphatidylcholine. The first reaction of the Kennedy pathway involves the cytosol-localized enzyme choline/ethanolamine kinase catalyzing the conversion of choline into phosphocholine. Second, choline-phosphate cytidylyltransferase, localized to the endoplasmic reticulum membrane, catalyzes the conversion of phosphocholine to CDP-choline. Last, choline/ethanolaminephosphotransferase catalyzes phosphatidylcholine biosynthesis from CDP-choline. It requires either magnesium or manganese ions as cofactors. A parallel Kennedy pathway forms phosphatidylethanolamine from ethanolamine - the only difference being a different enzyme, ethanolamine-phosphate cytidylyltransferase, catalyzing the second step. Phosphatidylethanolamine is also synthesized from phosphatidylserine in the mitochondrial membrane by phosphatidylserine decarboxylase. Phosphatidylethanolamine funnels into the methylation pathway in which phosphatidylethanolamine N-methyltransferase (PEMT) then catalyzes three sequential N-methylation steps to convert phosphatidylethanolamine to phosphatidylcholine. PEMT uses S-adenosyl-L-methionine as a methyl donor.

Proteins:
Ethanolamine-phosphate cytidylyltransferase (PCYT2, Q5EA75); Phosphatidylethanolamine N-methyltransferase (PEMT, Q7YRH6); Choline-phosphate cytidylyltransferase; Choline/ethanolamine kinase; Choline/EthanolaminePhosphoTransferase

Genes in the diagram:
CHKA, CHPT1

Metabolites:
Adenosine diphosphate; Adenosine triphosphate; Carbon dioxide; CDP-Choline; CDP-ethanolamine; Choline; Cytidine monophosphate; Cytidine triphosphate; DG(24:1(15Z)/14:0/0:0); Ethanolamine; Hydrogen Ion; O-Phosphoethanolamine; PC(24:1(15Z)/14:0); PE(24:1(15Z)/14:0); PE-NMe(24:1(15Z)/14:0); PE-NMe2(24:1(15Z)/14:0); Phosphorylcholine; PS(24:1(15Z)/14:0); Pyrophosphate; S-Adenosylhomocysteine; S-Adenosylmethionine

Reactions among these elements:
1. Ethanolamine + Adenosine triphosphate => O-Phosphoethanolamine + Adenosine diphosphate + Hydrogen Ion; catalysed by Choline/ethanolamine kinase
2. Cytidine triphosphate + O-Phosphoethanolamine => Pyrophosphate + CDP-ethanolamine; catalysed by Ethanolamine-phosphate cytidylyltransferase (PCYT2)
3. CDP-ethanolamine + DG(24:1(15Z)/14:0/0:0) => Cytidine monophosphate + PE(24:1(15Z)/14:0); catalysed by Choline/ethanolaminephosphotransferase
4. S-Adenosylmethionine + PE(24:1(15Z)/14:0) => S-Adenosylhomocysteine + PE-NMe(24:1(15Z)/14:0); catalysed by Phosphatidylethanolamine N-methyltransferase
5. PE-NMe(24:1(15Z)/14:0) + S-Adenosylmethionine => PE-NMe2(24:1(15Z)/14:0) + S-Adenosylhomocysteine; catalysed by Phosphatidylethanolamine N-methyltransferase
6. S-Adenosylmethionine + PE-NMe2(24:1(15Z)/14:0) => S-Adenosylhomocysteine + PC(24:1(15Z)/14:0); catalysed by Phosphatidylethanolamine N-methyltransferase
7. Choline + Adenosine triphosphate => Phosphorylcholine + Adenosine diphosphate; catalysed by Choline/ethanolamine kinase
8. Phosphorylcholine + Cytidine triphosphate + Hydrogen Ion => CDP-Choline + Pyrophosphate; catalysed by Choline-phosphate cytidylyltransferase (PCYT2)
9. CDP-Choline + DG(24:1(15Z)/14:0/0:0) => Cytidine monophosphate + Hydrogen Ion + PC(24:1(15Z)/14:0); catalysed by Choline/ethanolaminephosphotransferase
10. Phosphorylcholine => CDP-Choline; catalysed by Choline-phosphate cytidylyltransferase A (PCYT2)
11. PS(24:1(15Z)/14:0) => PE(24:1(15Z)/14:0) + Carbon dioxide; catalysed by Phosphatidylserine decarboxylase

References:
PMID 16305752, PMID 19393038, PMID 6859873